Pathway: Carotenoid biosynthesis - Brucella canis Oliveri
KEGG pathway bol00906
Organism: Brucella canis Oliveri (Prokaryotes > Bacteria > Alphaproteobacteria > Brucella)
The steps and any description are KEGG's general ones. This genome's genes are matched to them by orthology.
Class: Metabolism > Metabolism of terpenoids and polyketides

Reactions:
- Geranylgeranyl diphosphate => Prephytoene diphosphate. 2 Geranylgeranyl diphosphate <=> Diphosphate + Prephytoene diphosphate (R02065, EC 2.5.1.32). Catalysed by 15-cis-phytoene synthase: BCOUA_I0893.
- Prephytoene diphosphate => 15-cis-Phytoene. Prephytoene diphosphate <=> Diphosphate + 15-cis-Phytoene (R04218, EC 2.5.1.32). Catalysed by 15-cis-phytoene synthase: BCOUA_I0893.
- Prephytoene diphosphate => 15-cis-Phytoene. Prephytoene diphosphate <=> all-trans-Phytoene + Diphosphate (R07270, EC 2.5.1.32). Catalysed by 15-cis-phytoene synthase: BCOUA_I0893.
